Fatty acid elongation in Herbaspirillum seropedicae (strain SmR1)
Subsystem of Path2Models BMID000000142011, a genome-scale metabolic model of Herbaspirillum seropedicae (strain SmR1). It holds 25 reactions and 27 genes.
The model assigns no subsystems; reactions are grouped by the KEGG pathway of their KEGG reaction, so a group may be only a fragment of its pathway. Arrows are two-way because the pipeline did not curate directions.

1. butanoyl-CoA:acetyl-CoA C-butanoyltransferase (MNXR343_i), EC 2.3.1.155, 2.3.1.16, 2.3.1.9
   CoA + 3-oxohexanoyl-CoA <=> acetyl-CoA(4-) + butanoyl-CoA  (intracellular)
   Genes: Hsero_0239 or Hsero_0926 or Hsero_3820 or Hsero_4008 or Hsero_0256

2. Hexanoyl-CoA:acetyl-CoA C-acyltransferase (MNXR344_i), EC 2.3.1.155, 2.3.1.16, 2.3.1.9
   CoA + 3-oxooctanoyl-CoA <=> acetyl-CoA(4-) + hexanoyl-CoA  (intracellular)
   Genes: Hsero_0256

3. Octanoyl-CoA:acetyl-CoA C-acyltransferase (MNXR345_i), EC 2.3.1.155, 2.3.1.16, 2.3.1.9
   CoA + 3-oxodecanoyl-CoA <=> acetyl-CoA(4-) + octanoyl-CoA(4-)  (intracellular)
   Genes: Hsero_0256

4. Decanoyl-CoA:acetyl-CoA C-acyltransferase (MNXR346_i), EC 2.3.1.155, 2.3.1.16, 2.3.1.9
   CoA + 3-oxolauroyl-CoA <=> acetyl-CoA(4-) + decanoyl-CoA  (intracellular)
   Genes: Hsero_0256

5. Lauroyl-CoA:acetyl-CoA C-acyltransferase (MNXR347_i), EC 2.3.1.155, 2.3.1.16, 2.3.1.9
   CoA + 3-oxotetradecanoyl-CoA <=> acetyl-CoA(4-) + lauroyl-CoA(4-)  (intracellular)
   Genes: Hsero_0256

6. myristoyl-CoA:acetylCoA C-myristoyltransferase (MNXR348_i), EC 2.3.1.155, 2.3.1.16, 2.3.1.9
   CoA + 3-oxopalmitoyl-CoA(4-) <=> acetyl-CoA(4-) + myristoyl-CoA(4-)  (intracellular)
   Genes: Hsero_0256

7. trans-Tetradec-2-enoyl-CoA reductase (MNXR15513_i), EC 1.3.1.38, 1.3.1.8
   H(+) + NADPH + trans-tetradec-2-enoyl-CoA <=> myristoyl-CoA(4-) + NADP(+)  (intracellular)
   Genes: Hsero_2798 or Hsero_3634

8. hexadecanoyl-CoA:NADP+ trans-2-oxidoreductase (MNXR14765_i), EC 1.3.1.38, 1.3.1.8
   H(+) + (E)-hexadec-2-enoyl-CoA + NADPH <=> NADP(+) + palmitoyl-CoA  (intracellular)
   Genes: Hsero_2798 or Hsero_3634

9. trans-Dodec-2-enoyl-CoA reductase (MNXR15466_i), EC 1.3.1.38, 1.3.1.8
   H(+) + NADPH + trans-dodec-2-enoyl-CoA(4-) <=> lauroyl-CoA(4-) + NADP(+)  (intracellular)
   Genes: Hsero_2798 or Hsero_3634

10. trans-Dec-2-enoyl-CoA reductase (MNXR15771_i), EC 1.3.1.38, 1.3.1.8
   H(+) + trans-dec-2-enoyl-CoA + NADPH <=> decanoyl-CoA + NADP(+)  (intracellular)
   Genes: Hsero_2798 or Hsero_3634

11. trans-Oct-2-enoyl-CoA reductase (MNXR11079_i), EC 1.3.1.38, 1.3.1.8
   H(+) + NADPH + trans-oct-2-enoyl-CoA <=> octanoyl-CoA(4-) + NADP(+)  (intracellular)
   Genes: Hsero_2798 or Hsero_3634

12. trans-Hex-2-enoyl-CoA reductase (MNXR11078_i), EC 1.3.1.38, 1.3.1.8
   H(+) + NADPH + trans-hex-2-enoyl-CoA <=> NADP(+) + hexanoyl-CoA  (intracellular)
   Genes: Hsero_2798 or Hsero_3634

13. Palmitoyl-CoA hydrolase (MNXR1988_i), EC 3.1.2.2, 3.1.2.22
   H2O + palmitoyl-CoA <=> H(+) + palmitate + CoA  (intracellular)
   Genes: Hsero_3861 or Hsero_2236 or Hsero_2567 or Hsero_3863 or MetaCyc_GCTT_2675_MONOMER or MetaCyc_GCTT_1569_MONOMER or MetaCyc_GCTT_1570_MONOMER

14. (S)-hydroxyhexanoyl-CoA:NAD+ oxidoreductase (MNXR2901_i), EC 1.1.1.211, 1.1.1.35
   H(+) + NADH(2-) + 3-oxohexanoyl-CoA <=> (S)-3-hydroxyhexanoyl-CoA + NAD(+)  (intracellular)
   Genes: Hsero_0255

15. (S)-Hydroxyhexanoyl-CoA hydro-lyase (MNXR1866_i), EC 4.2.1.-, 4.2.1.17, 4.2.1.74
   H2O + trans-hex-2-enoyl-CoA <=> (S)-3-hydroxyhexanoyl-CoA  (intracellular)
   Genes: Hsero_3886 or Hsero_4136

16. (S)-hydroxyoctanoyl-CoA:NAD+ oxidoreductase (MNXR2902_i), EC 1.1.1.211, 1.1.1.35
   H(+) + NADH(2-) + 3-oxooctanoyl-CoA <=> (S)-3-hydroxyoctanoyl-CoA + NAD(+)  (intracellular)
   Genes: Hsero_0255

17. (S)-Hydroxyoctanoyl-CoA hydro-lyase (MNXR1867_i), EC 4.2.1.17, 4.2.1.74
   H2O + trans-oct-2-enoyl-CoA <=> (S)-3-hydroxyoctanoyl-CoA  (intracellular)
   Genes: Hsero_3886 or Hsero_4136

18. (S)-hydroxydecanoyl-CoA:NAD+ oxidoreductase (MNXR2903_i), EC 1.1.1.211, 1.1.1.35
   H(+) + NADH(2-) + 3-oxodecanoyl-CoA <=> (S)-3-hydroxydecanoyl-CoA + NAD(+)  (intracellular)
   Genes: Hsero_0255

19. (S)-Hydroxydecanoyl-CoA hydro-lyase (MNXR1868_i), EC 4.2.1.17, 4.2.1.74
   H2O + trans-dec-2-enoyl-CoA <=> (S)-3-hydroxydecanoyl-CoA  (intracellular)
   Genes: Hsero_3886 or Hsero_4136 or MetaCyc_GCTT_4136_MONOMER or MetaCyc_GCTT_257_MONOMER or MetaCyc_GCTT_325_MONOMER or MetaCyc_GCTT_823_MONOMER or MetaCyc_GCTT_2549_MONOMER or MetaCyc_GCTT_3076_MONOMER or MetaCyc_GCTT_3774_MONOMER or MetaCyc_GCTT_3886_MONOMER or MetaCyc_GCTT_4006_MONOMER or MetaCyc_GCTT_4131_MONOMER

20. (S)-3-hydroxydodecanoyl-CoA:NAD+ oxidoreductase (MNXR2904_i), EC 1.1.1.211, 1.1.1.35
   H(+) + NADH(2-) + 3-oxolauroyl-CoA <=> (S)-3-hydroxylauroyl-CoA + NAD(+)  (intracellular)
   Genes: Hsero_0255

21. (S)-3-Hydroxydodecanoyl-CoA hydro-lyase (MNXR1869_i), EC 4.2.1.17, 4.2.1.74
   H2O + trans-dodec-2-enoyl-CoA(4-) <=> (S)-3-hydroxylauroyl-CoA  (intracellular)
   Genes: Hsero_3886 or Hsero_4136

22. (S)-3-Hydroxytetradecanoyl-CoA:NAD+ oxidoreductase (MNXR2905_i), EC 1.1.1.211, 1.1.1.35
   H(+) + NADH(2-) + 3-oxotetradecanoyl-CoA <=> (S)-3-hydroxytetradecanoyl-CoA + NAD(+)  (intracellular)
   Genes: Hsero_0255

23. (S)-3-Hydroxytetradecanoyl-CoA hydro-lyase (MNXR1870_i), EC 4.2.1.17, 4.2.1.74
   H2O + trans-tetradec-2-enoyl-CoA <=> (S)-3-hydroxytetradecanoyl-CoA  (intracellular)
   Genes: Hsero_3886 or Hsero_4136

24. (S)-3-Hydroxyhexadecanoyl-CoA:NAD+ oxidoreductase (MNXR2906_i), EC 1.1.1.211, 1.1.1.35
   H(+) + NADH(2-) + 3-oxopalmitoyl-CoA(4-) <=> NAD(+) + (S)-3-hydroxypalmitoyl-CoA  (intracellular)
   Genes: Hsero_0255

25. (S)-3-Hydroxyhexadecanoyl-CoA hydro-lyase (MNXR1871_i), EC 4.2.1.17, 4.2.1.74
   H2O + (E)-hexadec-2-enoyl-CoA <=> (S)-3-hydroxypalmitoyl-CoA  (intracellular)
   Genes: Hsero_3886 or Hsero_4136